Pentose and glucuronate interconversions in Bifidobacterium longum infantis 157F NC
Subsystem of AGORA2 Bifidobacterium longum infantis 157F NC, a genome-scale metabolic model of Bifidobacterium longum infantis 157F NC, version 2.01. It holds 9 reactions and 5 genes.

1. L-arabinitol:NADP oxidoreductase, EC 1.1.1.21
   L-arabinitol + NADP+ <-> L-arabinose + H+ + NADPH  (cytosol)
   Genes: 565040.3.peg.365

2. L-arabinose isomerase, EC 5.3.1.4
   L-arabinose <-> L-Ribulose  (cytosol)
   Genes: 565040.3.peg.348

3. glucuronate isomerase (D-glucuronate), EC 5.3.1.12
   D-glucuronate <-> D-Fructuronate  (cytosol)

4. Mannonate oxidoreductase, EC 1.1.1.57
   D-Mannonate + NAD+ <-> D-Fructuronate + H+ + NADH  (cytosol)

5. D-mannonate hydrolyase, EC 4.2.1.8
   D-Mannonate -> 2-Dehydro-3-deoxy-D-gluconate + H2O  (cytosol)

6. 2-dehydro-3-deoxygluconokinase, EC 2.7.1.178, 2.7.1.45
   2-Dehydro-3-deoxy-D-gluconate + ATP -> 2-Dehydro-3-deoxy-D-gluconate 6-phosphate + ADP + H+  (cytosol)

7. L-ribulose-5-phosphate 3-epimerase, EC 5.1.3.22, 5.-.-.-
   L-Ribulose 5-phosphate <-> L-Xylulose 5-phosphate  (cytosol)
   Genes: 565040.3.1024_38.peg

8. L-ribulose-phosphate 4-epimerase, EC 5.1.3.4
   L-Ribulose 5-phosphate <-> D-xylulose 5-phosphate(2-)  (cytosol)
   Genes: 565040.3.peg.347

9. xylose isomerase, EC 5.3.1.5
   aldehydo-D-xylose <-> D-xylulose  (cytosol)
   Genes: 565040.3.peg.1665